Geraniol degradation in Escherichia coli KTE80
Subsystem of AGORA2 Escherichia coli KTE80, a genome-scale metabolic model of Escherichia coli KTE80, version 2.01. It holds 4 reactions and 11 genes.

1. geranyl-diphosphate diphosphate-lyase [(3R)-linalool-forming]
   Geranyl diphosphate + H2O <=> (3R)-Linalool + Diphosphate  (cytosol)
   Genes: WP_001309396.1 or A1UW_RS01875

2. geranial:NAD+ oxidoreductase
   H2O + NAD+ + trans-Citral <=> Geranic acid + 2 H+ + NADH  (cytosol)
   Genes: WP_000799946.1 or WP_001289182.1 or A1UW_RS12800

3. 3-hydroxy-5-methylhex-4-enoyl-CoA:NAD+ oxidoreductase
   3-Hydroxy-5-methylhex-4-enoyl-CoA + NAD+ <=> 5-Methyl-3-oxo-4-hexenoyl-CoA + H+ + NADH  (cytosol)
   Genes: A1UW_RS18540 or A1UW_RS10305

4. 3-hydroxy-3-(4-methylpent-3-en-1-yl)glutaryl-CoA acetate-lyase
   3-Hydroxy-3-(4-methylpent-3-en-1-yl)glutaryl-CoA <=> 7-Methyl-3-oxo-6-octenoyl-CoA + Acetate  (cytosol)
   Genes: A1UW_RS15220 or A1UW_RS13745 or WP_000224714.1 or WP_001149834.1